Pathway: Bacterial secretion system - Bifidobacterium animalis subsp. lactis V9
KEGG pathway blv03070
Organism: Bifidobacterium animalis subsp. lactis V9 (Prokaryotes > Bacteria > Actinomycetota > Bifidobacterium)
Projected from a reference pathway through KEGG orthologs, so not all of it need apply to this organism.
Class: Environmental Information Processing > Membrane transport

Gram-negative bacteria secrete a wide range of proteins whose functions include biogenesis of organelles, such as pilli and flagella, nutrient acquisition, virulence, and efflux of drugs and other toxins. Six distinct secretion systems have been shown to mediate protein export through the inner and outer membranes of Gram-negative bacteria. These pathways are highly conserved throughout the Gram-negative bacterial species. In Gram-positive bacteria, secreted proteins are commonly translocated across the single membrane by the Sec pathway or the two-arginine (Tat) pathway.

## Genes
- secE (BalV_0298): preprotein translocase subunit SecE [K03073]
- BalV_0815: hypothetical protein [K03075]
- BalV_0387: preprotein translocase subunit SecY [K03076]
- BalV_0790: hypothetical protein [K03210]
- BalV_1569: Preprotein translocase subunit [K03217]
- BalV_1070: preprotein translocase subunit SecA [K03070; EC 7.4.2.8]
- BalV_0184: FtsY signal recognition particle [K03110]
- BalV_0264: signal recognition particle protein [K03106; EC 3.6.5.4]
